A KEGG organism pathway
Organism: Heyndrickxia coagulans DSM 1 = ATCC 7050 (Prokaryotes > Bacteria > Bacilli > Heyndrickxia)
The steps and any description are KEGG's general ones. This genome's genes are matched to them by orthology.

Reaction sequence 1
1) Pyruvate + Thiamin diphosphate => 2-(alpha-Hydroxyethyl)thiamine diphosphate. Pyruvate + Thiamin diphosphate <=> 2-(alpha-Hydroxyethyl)thiamine diphosphate + CO2 (R00014, EC 1.2.4.1). Catalysed by pyruvate dehydrogenase E1 component subunit alpha: pdhA (BF29_6); pyruvate dehydrogenase E1 component subunit beta: pdhB (BF29_7).
2) 2-(alpha-Hydroxyethyl)thiamine diphosphate + Enzyme N6-(lipoyl)lysine <=> [Dihydrolipoyllysine-residue acetyltransferase] S-acetyldihydrolipoyllysine + Thiamin diphosphate (R03270, EC 1.2.4.1). Catalysed by pyruvate dehydrogenase E1 component subunit alpha: pdhA; pyruvate dehydrogenase E1 component subunit beta: pdhB.
3) [Dihydrolipoyllysine-residue acetyltransferase] S-acetyldihydrolipoyllysine <=> Acetyl-CoA + Enzyme N6-(dihydrolipoyl)lysine. Acetyl-CoA + Enzyme N6-(dihydrolipoyl)lysine <=> CoA + [Dihydrolipoyllysine-residue acetyltransferase] S-acetyldihydrolipoyllysine (R02569, EC 2.3.1.12). Catalysed by pyruvate dehydrogenase E2 component (dihydrolipoyllysine-residue acetyltransferase): BF29_426, pdhC (BF29_8).
* Alternative to steps 1-3: Pyruvate => Acetyl-CoA. Pyruvate + CoA + NAD+ <=> Acetyl-CoA + CO2 + NADH + H+ (R00209, EC 1.2.1.104). Catalysed by pyruvate dehydrogenase E1 component subunit alpha: pdhA; pyruvate dehydrogenase E1 component subunit beta: pdhB; dihydrolipoyl dehydrogenase: lpdA (BF29_427), lpdA (BF29_694), lpdA (BF29_9); pyruvate dehydrogenase E2 component (dihydrolipoyllysine-residue acetyltransferase): BF29_426, pdhC.
4) Enzyme N6-(dihydrolipoyl)lysine <=> Enzyme N6-(lipoyl)lysine. Enzyme N6-(dihydrolipoyl)lysine + NAD+ <=> Enzyme N6-(lipoyl)lysine + NADH + H+ (R07618, EC 1.8.1.4). Catalysed by dihydrolipoyl dehydrogenase: lpdA.

Reaction sequence 2
1) Acetyl-CoA <=> Acetyl phosphate. Acetyl-CoA + Orthophosphate <=> CoA + Acetyl phosphate (R00230, EC 2.3.1.8). Catalysed by phosphate acetyltransferase: pta (BF29_2110).
2) Acetyl phosphate <=> Acetate. ATP + Acetate <=> ADP + Acetyl phosphate (R00315, EC 2.7.2.1). Catalysed by acetate kinase: ackA (BF29_1060), ackA (BF29_3415).

Reaction sequence 3
1) Phosphoenolpyruvate + CO2 => Oxaloacetate. Orthophosphate + Oxaloacetate <=> H2O + Phosphoenolpyruvate + CO2 (R00345, EC 4.1.1.31). Catalysed by phosphoenolpyruvate carboxylase: BF29_3036.
2) Oxaloacetate <=> (S)-Malate. (S)-Malate + NAD+ <=> Oxaloacetate + NADH + H+ (R00342, EC 1.1.1.37). Catalysed by malate dehydrogenase: mdh (BF29_1039).

Further reactions
* Pyruvate <=> Phosphoenolpyruvate. ATP + Pyruvate + Orthophosphate <=> AMP + Phosphoenolpyruvate + Diphosphate (R00206, EC 2.7.9.1). Catalysed by pyruvate, orthophosphate dikinase: ppdK (BF29_381).
* Phosphoenolpyruvate => Pyruvate. ATP + Pyruvate <=> ADP + Phosphoenolpyruvate (R00200, EC 2.7.1.40). Catalysed by pyruvate kinase: pyk (BF29_1044).
* Acetyl phosphate => Acetate. Acetyl phosphate + H2O <=> Acetate + Orthophosphate (R00317, EC 3.6.1.7). Catalysed by acylphosphatase: acyP (BF29_795).
* Acetyl-CoA + Formate <=> Pyruvate. Acetyl-CoA + Formate <=> CoA + Pyruvate (R00212, EC 2.3.1.54). Catalysed by formate C-acetyltransferase: pflB (BF29_1417).
* Acetate <=> Acetyl adenylate. ATP + Acetate <=> Diphosphate + Acetyl adenylate (R00316, EC 6.2.1.1). Catalysed by acetyl-CoA synthetase: BF29_1067, BF29_1097.
* Acetyl adenylate <=> Acetyl-CoA. Acetyl adenylate + CoA <=> AMP + Acetyl-CoA (R00236, EC 6.2.1.1). Catalysed by acetyl-CoA synthetase: BF29_1067, BF29_1097.
* Acetyl-CoA => Acetoacetyl-CoA. 2 Acetyl-CoA <=> CoA + Acetoacetyl-CoA (R00238, EC 2.3.1.9). Catalysed by acetyl-CoA C-acetyltransferase: BF29_2095, thlA (BF29_2666).
* Acetyl-CoA => (S)-Malate. (S)-Malate + CoA <=> Acetyl-CoA + H2O + Glyoxylate (R00472, EC 2.3.3.9). Catalysed by malate synthase: aceB (BF29_1842).
* (S)-Malate <=> Pyruvate. (S)-Malate + NAD+ <=> Pyruvate + CO2 + NADH + H+ (R00214, EC 1.1.1.38). Catalysed by malate dehydrogenase (oxaloacetate-decarboxylating): BF29_1048.
* Pyruvate => Acetate. Pyruvate + Ubiquinone + H2O <=> Acetate + Ubiquinol + CO2 (R03145, EC 1.2.5.1). Catalysed by pyruvate dehydrogenase (quinone): BF29_2180.
* Acetyl-CoA => Malonyl-CoA. ATP + Acetyl-CoA + HCO3- <=> ADP + Orthophosphate + Malonyl-CoA (R00742, EC 6.4.1.2). Catalysed by acetyl-CoA carboxylase, biotin carboxylase subunit: accC (BF29_712); acetyl-CoA carboxylase carboxyl transferase subunit alpha: accA (BF29_1046); acetyl-CoA carboxylase carboxyl transferase subunit beta: accD (BF29_1047); acetyl-CoA carboxylase biotin carboxyl carrier protein: accB (BF29_713).
* Acetyl-CoA => alpha-Isopropylmalate. alpha-Isopropylmalate + CoA <=> Acetyl-CoA + 3-Methyl-2-oxobutanoic acid + H2O (R01213, EC 2.3.3.13). Catalysed by 2-isopropylmalate synthase: leuA (BF29_1507).
* Oxaloacetate <=> Phosphoenolpyruvate. ATP + Oxaloacetate <=> ADP + Phosphoenolpyruvate + CO2 (R00341, EC 4.1.1.49). Catalysed by phosphoenolpyruvate carboxykinase (ATP): pckA (BF29_1141).
* Phosphoenolpyruvate => Pyruvate. Nucleoside triphosphate + Pyruvate <=> NDP + Phosphoenolpyruvate (R02320, EC 2.7.1.40). Catalysed by pyruvate kinase: pyk.
* (S)-Malate <=> Fumarate. (S)-Malate <=> Fumarate + H2O (R01082, EC 4.2.1.2). Catalysed by fumarate hydratase, class II: fumC (BF29_3273).
* (S)-Malate <=> Oxaloacetate. (S)-Malate + FAD <=> Oxaloacetate + FADH2 (R01257, EC 1.1.5.4). Catalysed by malate dehydrogenase (quinone): mqo (BF29_2216).
* (S)-Lactate <=> Pyruvate. (S)-Lactate + NAD+ <=> Pyruvate + NADH + H+ (R00703, EC 1.1.1.27). Catalysed by L-lactate dehydrogenase: BF29_3038, ldh (BF29_446).
* Acetaldehyde <=> Acetyl-CoA. Acetaldehyde + CoA + NAD+ <=> Acetyl-CoA + NADH + H+ (R00228, EC 1.2.1.10). Catalysed by acetaldehyde dehydrogenase / alcohol dehydrogenase: BF29_3073.
* Acetaldehyde <=> Acetate. Acetaldehyde + NAD+ + H2O <=> Acetate + NADH + H+ (R00710, EC 1.2.1.3). Catalysed by aldehyde dehydrogenase (NAD+): BF29_303.
* Ethanol <=> Acetaldehyde. Ethanol + NAD+ <=> Acetaldehyde + NADH + H+ (R00754, EC 1.1.1.1). Catalysed by S-(hydroxymethyl)glutathione dehydrogenase / alcohol dehydrogenase: BF29_2872; acetaldehyde dehydrogenase / alcohol dehydrogenase: BF29_3073; alcohol dehydrogenase, propanol-preferring: BF29_1788.
* (R)-S-Lactoylglutathione => (R)-Lactate. (R)-S-Lactoylglutathione + H2O <=> Glutathione + (R)-Lactate (R01736, EC 3.1.2.6). Catalysed by hydroxyacylglutathione hydrolase: BF29_751.
* Methylglyoxal <=> (S)-Lactaldehyde. (S)-Lactaldehyde + NADP+ <=> Methylglyoxal + NADPH + H+ (R02260, EC 1.1.1.283). Catalysed by methylglyoxal/glyoxal reductase: BF29_1246.

Other genes on the map
* ghrB (BF29_2669): glyoxylate/hydroxypyruvate reductase B [K00090; EC 1.1.1.79, 1.1.1.81, 1.1.1.215]
* BF29_3336: fumarylacetoacetate (FAA) hydrolase family protein [K29029; EC 5.3.2.2]

The pathway described above: Pyruvate metabolism - Heyndrickxia coagulans DSM 1 = ATCC 7050
KEGG pathway bcoa00620
Class: Metabolism > Carbohydrate metabolism

Modules complete in this genome
* Phosphate acetyltransferase-acetate kinase pathway, acetyl-CoA => acetate (M00579)
* CAM (Crassulacean acid metabolism), dark (M00168)
* Pyruvate oxidation, pyruvate => acetyl-CoA (M00307)
